AGORA2 Escherichia coli DEC11D: Ascorbate and aldarate metabolism
Organism: Escherichia coli DEC11D
8 reactions and 11 genes.

1. 2-Dehydro-3-deoxy-L-arabinonate hydro-lyase (2DDPENTHL), EC 4.2.1.43
   2-Dehydro-3-deoxy-L-pentonate => 2,5-Dioxopentanoate + H2O  (cytosol)
   Genes: BE97_RS12060 or WP_000048190.1

2. L-ascorbate 6-phosphate lactonase (ASCBPL), EC 3.1.1.-
   L-ascorbate-6-phosphate + H2O => 3-keto-L-gulonate-6-phosphate + H+  (cytosol)
   Genes: BE97_RS00830

3. galactarate dehydratase (GALCTD), EC 4.2.1.42
   D-Galactarate => 5-Dehydro-4-deoxy-D-glucarate + H2O  (cytosol)
   Genes: BE97_RS06475 or (BE97_RS03130 or WP_001226588.1)

4. 5-dehydro-4-deoxyglucarate aldolase (GLCRAL), EC 4.1.2.20
   5-Dehydro-4-deoxy-D-glucarate => 2-Hydroxy-3-oxopropanoate + Pyruvate  (cytosol)
   Genes: BE97_RS06485

5. 2-dehydro-3-deoxyglucarate aldolase (EC 4.1.2.20) (2DH3DGLCA)
   2-Hydroxy-3-oxopropanoate + Pyruvate <=> 2-Dehydro-3-deoxy-D-glucarate  (cytosol)
   Genes: BE97_RS06485

6. glucarate dehydratase (GLCRD), EC 4.2.1.40
   D-glucarate(2-) => 5-Dehydro-4-deoxy-D-glucarate + H2O  (cytosol)
   Genes: WP_000211770.1 or WP_000098237.1 or BE97_RS08375

7. D-glucarate hydro-lyase (GLCRHL), EC 4.2.1.40
   D-glucarate(2-) => 2-Dehydro-3-deoxy-D-glucarate + H2O  (cytosol)
   Genes: WP_000098237.1 or WP_000211770.1 or BE97_RS08375

8. L-Gulono-1,4-lactone lactonohydrolase (LGCN14LACH)
   L-gulono-1,4-lactone + H2O <=> L-gulonate + H+  (cytosol)
   Genes: WP_000635545.1

Genes: BE97_RS12060, WP_000048190.1, BE97_RS06485, BE97_RS00830, BE97_RS06475, BE97_RS03130, WP_001226588.1, WP_000211770.1, WP_000098237.1, BE97_RS08375, WP_000635545.1